One subsystem of AGORA2 Staphylococcus aureus M0493, a genome-scale metabolic model of Staphylococcus aureus M0493, version 2.01: 4 reactions and 4 genes.

1. Adenine Phosphoribosyltransferase, EC 2.4.2.7, 2.4.2.8
   Adenine + 5-Phospho-alpha-D-ribose 1-diphosphate -> AMP + Diphosphate  (cytosol)
   Genes: B966_RS16130

2. Guanine Phosphoribosyltransferase, EC 2.4.2.22, 2.4.2.7, 2.4.2.8
   Guanine + 5-Phospho-alpha-D-ribose 1-diphosphate -> GMP + Diphosphate  (cytosol)
   Genes: B966_RS10540

3. Hypoxanthine Phosphoribosyltransferase (Hypoxanthine), EC 2.4.2.8
   Hypoxanthine + 5-Phospho-alpha-D-ribose 1-diphosphate -> IMP + Diphosphate  (cytosol)
   Genes: B966_RS10540

4. uracil phosphoribosyltransferase, EC 2.4.2.9
   5-Phospho-alpha-D-ribose 1-diphosphate + uracil -> Diphosphate + UMP  (cytosol)
   Genes: B966_RS13970 and (B966_RS05245 or B966_RS13970)

Genes: B966_RS16130, B966_RS10540, B966_RS13970, B966_RS05245

Subsystem: Nucleotide salvage pathway